Galactose metabolism in an organism or community that the file does not name
Subsystem of GCF_001421965 (apachecolab/GEM-Generation-Pipeline), a genome-scale metabolic model of an organism or community that the file does not name. It holds 3 reactions and 3 genes.
The model file names no subsystems; reactions are grouped by the subsystem or pathway that their identifiers have in BiGG, VMH, KEGG or MetaCyc, so a group may be only a fragment of its pathway.

1. Aldose 1-epimerase (galactose) (GALM2), EC 5.1.3.3
   Beta D-Galactose -> D-Galactose  (cytosol)
   Genes: WP_055996710.1 or WP_055998723.1

2. IT6PT
   ITP + D-Tagatose 6-phosphate -> H+ + IDP + D-Tagatose 1,6-biphosphate  (cytosol)

3. Raffinose galactohydrolase (RAFGH), EC 3.2.1.22
   H2O + Raffinose -> D-Galactose + Sucrose  (cytosol)
   Genes: WP_056003640.1